One subsystem of AGORA 1.03 Enterobacter cancerogenus ATCC 35316, a genome-scale metabolic model of Enterobacter cancerogenus ATCC 35316: 10 reactions and 8 genes.

1. 1-deoxy-D-xylulose 5-phosphate synthase, EC 2.2.1.7
   Glyceraldehyde 3-phosphate + proton + pyruvate → carbon dioxide + 1-deoxy-D-xylulose 5-phosphate  (cytosol)
   Genes: 500639.8.peg.2880

2. 1-deoxy-D-xylulose reductoisomerase, reversible
   1-deoxy-D-xylulose 5-phosphate + proton + Nicotinamide adenine dinucleotide phosphate - reduced ⇌ 2-C-methyl-D-erythritol 4-phosphate + Nicotinamide adenine dinucleotide phosphate  (cytosol)
   Genes: 500639.8.peg.355

3. 2-C-methyl-D-erythritol 4-phosphate cytidylyltransferase, EC 2.7.7.60
   2-C-methyl-D-erythritol 4-phosphate + CTP + proton → 4-(cytidine 5-diphospho)-2-C-methyl-D-erythritol + Diphosphate  (cytosol)
   Genes: 500639.8.peg.3359

4. 4-(cytidine 5-diphospho)-2-C-methyl-D-erythritol kinase, EC 2.7.1.148
   4-(cytidine 5-diphospho)-2-C-methyl-D-erythritol + ATP → 2-phospho-4-(cytidine 5-diphospho)-2-C-methyl-D-erythritol + ADP + proton  (cytosol)
   Genes: 500639.8.peg.1647 and 500639.8.peg.1648

5. 2-C-methyl-D-erythritol 2,4-cyclodiphosphate synthase, EC 4.6.1.12
   2-phospho-4-(cytidine 5-diphospho)-2-C-methyl-D-erythritol → 2-C-methyl-D-erythritol 2,4-cyclodiphosphate + CMP  (cytosol)
   Genes: 500639.8.peg.3358

6. 2C-methyl-D-erythritol 2,4 cyclodiphosphate dehydratase
   2-C-methyl-D-erythritol 2,4-cyclodiphosphate + Nicotinamide adenine dinucleotide - reduced → 1-hydroxy-2-methyl-2-(E)-butenyl 4-diphosphate + Water + Nicotinamide adenine dinucleotide  (cytosol)
   Genes: 500639.8.peg.258

7. 1-hydroxy-2-methyl-2-(E)-butenyl 4-diphosphate reductase (dmpp), EC 1.17.1.2
   1-hydroxy-2-methyl-2-(E)-butenyl 4-diphosphate + proton + Nicotinamide adenine dinucleotide - reduced → Dimethylallyl diphosphate + Water + Nicotinamide adenine dinucleotide  (cytosol)
   Genes: 500639.8.peg.499

8. 4-hydroxy-3-methylbut-2-enyl diphosphate reductase (NADP), reversible
   1-hydroxy-2-methyl-2-(E)-butenyl 4-diphosphate + proton + Nicotinamide adenine dinucleotide phosphate - reduced ⇌ Dimethylallyl diphosphate + Water + Nicotinamide adenine dinucleotide phosphate  (cytosol)
   Genes: 500639.8.peg.499

9. 1-hydroxy-2-methyl-2-(E)-butenyl 4-diphosphate reductase (ipdp), EC 1.17.1.2
   1-hydroxy-2-methyl-2-(E)-butenyl 4-diphosphate + proton + Nicotinamide adenine dinucleotide - reduced → Water + Isopentenyl diphosphate + Nicotinamide adenine dinucleotide  (cytosol)
   Genes: 500639.8.peg.499

10. isopentenyl-diphosphateNAD(P)+ oxidoreductase
   1-hydroxy-2-methyl-2-(E)-butenyl 4-diphosphate + proton + Nicotinamide adenine dinucleotide phosphate - reduced → Water + Isopentenyl diphosphate + Nicotinamide adenine dinucleotide phosphate  (cytosol)
   Genes: 500639.8.peg.499

Subsystem: Terpenoid backbone biosynthesis